Generated by homology with MetaCyc database (JunGeng/Microbiota-D3): Reactions with no subsystem (part 1 of 2)
Organism: Bacteroides ovatus
257 reactions and 310 genes.

1. beta-1,4-D-mannosyl-N,N'-diacetylchitobiose phosphorylase (RXN-16018)
   beta-1,4-D-mannopyranosyl-beta-1,4-N-acetyl-D-glucosaminyl-beta-1,4-N-acetyl-D-glucosamine + phosphate <=> Chitobiose + alpha-D-mannose 1-phosphate  (system)
   Genes: Bovatus_RS02850 [WP_004318517.1]
   Evidence: PMID 23943617

2. L-allo-threonine dehydrogenase (RXN-16000)
   L-allo-threonine + NADP+ => L-2-amino-3-oxobutanoate + NADPH + H+  (system)
   Genes: Bovatus_RS01250 [WP_004297514.1]

3. hydroxylamine reductase (HYDROXYLAMINE-REDUCTASE-RXN), EC 1.7.99.1
   A(H2) + hydroxylamine + H+ => ammonium + an oxidized electron carrier + H2O  (system)
   Genes: WP_085936307.1

4. galactoside-arabinose galactohydrolase (RXN0-7219)
   3-O-beta-D-galactopyranosyl-D-arabinose + H2O => aldehydo-D-arabinose + beta-D-galactopyranose  (system)
   Genes: Bovatus_RS03315 [WP_004296030.1] or Bovatus_RS03220 [WP_004296050.1] or Bovatus_RS00160 [WP_004296978.1] or Bovatus_RS00840 [WP_004297410.1] or lacZ [WP_004298344.1] or WP_004301759.1 or WP_052587801.1 or WP_074726677.1 or WP_085936404.1

5. D-3,4-dihydroxybutanal reductase (RXN0-7154), EC 1.1.1.2
   (3R)-3,4-dihydroxybutanal + NADPH + H+ => 1,3,4-butanetriol + NADP+  (system)
   Genes: Bovatus_RS05935 [WP_004300100.1]

6. tRNA threonylcarbamoyladenosine dehydratase (RXN0-7115)
   ATP + N6-L-threonylcarbamoyladenine37-tRNAs => ADP + Cyclic-N6-threonylcarbamoyl-A37-tRNAs + H+ + phosphate  (system)
   Genes: Bovatus_RS18360 [WP_032842925.1]

7. protein-lysine deacetylase (RXN0-7078)
   CPD3O-0 + NAD+ + H2O => 2''-O-acetyl-ADP-ribose + nicotinamide + Protein-L-lysine  (system)
   Genes: Bovatus_RS14700 [WP_008023339.1]

8. 23S rRNA m7G2069 methyltransferase (RXN0-6950), EC 2.1.1.264
   23S-rRNA-guanine-2069 + S-Adenosyl-L-methionine => 23S-rRNA-N7-methylguanine-2069 + S-adenosyl-L-homocysteine  (system)
   Genes: Bovatus_RS16275 [WP_004296703.1]

9. glycerol-2-phosphate phosphatase;glycerol-2-phosphatase (GLYCEROL-2-PHOSPHATASE-RXN), EC 3.1.3.19
   glycerol 2-phosphate + H2O => glycerol + phosphate  (system)
   Genes: Bovatus_RS13950 [WP_004296435.1]

10. phosphatidylglycerol synthase (RXN0-7272)
   glycerol + L-1-PHOSPHATIDYL-ETHANOLAMINE => ethanolamine + L-1-PHOSPHATIDYL-GLYCEROL  (system)
   Genes: WP_004297956.1

11. (S)-NADHX dehydratase (RXN0-6727), EC 4.2.1.136
   ADP + (S)-NADHX => AMP + NADH + H+ + phosphate  (system)
   Genes: Bovatus_RS22700 [WP_004301895.1]
   Evidence: PMID 21994945

12. inosine triphosphate pyrophosphatase (RXN0-6382), EC 3.6.1.66, 3.6.1.9
   ITP + H2O => IMP + diphosphate + H+  (system)
   Genes: Bovatus_RS15680 [WP_052587942.1]

13. CTP:2,3,4-saturated L-phosphatidate cytidylyltransferase (RXN0-5515), EC 2.7.7.41
   2-3-4-Saturated-L-Phosphatidates + CTP + H+ => CDP-1,2-diglyceride + diphosphate  (system)
   Genes: Bovatus_RS22935 [WP_004301949.1]

14. GTPase;GTP triphosphatase;GTP phosphatase;GTP phosphohydrolase;GTPase, ribosome-stimulated (RXN0-5462), EC 3.6.5.1, 3.6.5.2, 3.6.5.3, 3.6.5.4, 3.6.5.5, 3.6.5.6, 3.6.1.15
   GTP + H2O => GDP + H+ + phosphate  (system)
   Genes: lepA [WP_004295604.1] or fusA [WP_004296351.1] or rsgA [WP_004297109.1] or era [WP_004297147.1] or der [WP_004297149.1] or hflX [WP_004299188.1] or rsgA [WP_004299197.1] or typA [WP_004302390.1] or meaB [WP_004320987.1]

15. sucrose kinase (RXN-15343)
   ATP + sucrose <=> ADP + sucrose 6G-phosphate + H+  (system)
   Genes: Bovatus_RS14220 [WP_004296494.1] or Bovatus_RS17285 [WP_004298248.1]
   Evidence: PMID 21931163

16. L-glyceraldehyde 3-phosphate reductase (RXN0-5410)
   L-glyceraldehyde 3-phosphate + NADPH + H+ => sn-glycerol 3-phosphate + NADP+  (system)
   Genes: Bovatus_RS13275 [WP_004296297.1]

17. beta-galactosidase (RXN0-5363)
   alpha-lactose <=> allolactose  (system)
   Genes: Bovatus_RS03315 [WP_004296030.1] or Bovatus_RS03220 [WP_004296050.1] or Bovatus_RS00160 [WP_004296978.1] or Bovatus_RS00840 [WP_004297410.1] or lacZ [WP_004298344.1] or WP_004301759.1 or WP_052587801.1 or WP_074726677.1 or WP_085936404.1

18. allothreonine acetaldehyde-lyase (glycine-forming) (RXN0-5234)
   ALLO-THR => acetaldehyde + glycine  (system)
   Genes: glyA [WP_004295787.1]

19. 3-hydroxyhexadecanoyl-CoA:glycine 3-hydroxyhexadecanoyltransferase (RXN-19519)
   3-hydroxyhexadecanoyl-CoA + glycine => CoA + commendamide + H+  (system)
   Genes: Bovatus_RS17520 [WP_004298199.1]

20. Ap3A synthetase (RXN0-5209)
   ADP + ATP + H+ => bis(5'-adenosyl) triphosphate + diphosphate  (system)
   Genes: lysS [WP_004299379.1]

21. Ap4A synthetase (RXN0-5208)
   2 ATP + H+ => bis(5'-adenosyl) tetraphosphate + diphosphate  (system)
   Genes: lysS [WP_004299379.1]

22. murein hydrolase (RXN0-5190)
   Peptidoglycan-dimer => GlcNAc-1-6-anhydro-MurNAc-pentapeptide + NAcMur-Peptide-NAcGlc-Undecaprenols  (system)
   Genes: Bovatus_RS20950 [WP_004301388.1] or Bovatus_RS23035 [WP_004301971.1] or Bovatus_RS00365 [WP_004305959.1]

23. D-Ala-D-Ala carboxypeptidase;DD carboxypeptidase;D,D-carboxypeptidase (3.4.16.4-RXN), EC 3.4.16.4
   NAcMur-Peptide-NAcGlc-Undecaprenols + H2O => D-alanine + NAcMur-4Peptide-NAcGlc-Undecaprenols  (system)
   Genes: Bovatus_RS12830 [WP_004296195.1]

24. D-alanine transaminase (RXN0-5240)
   D-alanine + pyridoxal 5'-phosphate <=> pyridoxamine 5'-phosphate + pyruvate  (system)
   Genes: glyA [WP_004295787.1]

25. galactoside O-acetyltransferase (GALACTOACETYLTRAN-RXN), EC 2.3.1.18
   acetyl-CoA + Beta-D-Galactosides => 6-Acetyl-Beta-D-Galactosides + CoA  (system)
   Genes: WP_085929252.1

26. 4-nitrobenzaldehyde reductase (RXN0-5141), EC 1.1.1.91
   4-nitrobenzaldehyde + NADPH + H+ => 4-nitrobenzyl alcohol + NADP+  (system)
   Genes: Bovatus_RS00050 [WP_004297003.1]

27. dTTP pyrophosphatase;dTTP pyrophosphohydrolase (RXN0-5107), EC 3.6.1.9
   dTTP + H2O => diphosphate + H+ + dTMP  (system)
   Genes: Bovatus_RS08570 [WP_004300871.1]

28. aminopeptidase (RXN0-5052)
   Aminopeptidase-Substrates + H2O => Amino-Acids-20 + 2 H+ + C-terminal proteinogenic amino-acid residue  (system)
   Genes: Bovatus_RS09980 [WP_004297994.1]

29. NADH pyrophosphatase (RXN0-4401), EC 3.6.1.22
   NADH + H2O => AMP + reduced beta-nicotinamide D-ribonucleotide + 2 H+  (system)
   Genes: nudC [WP_004300728.1]

30. 1-deoxy-D-xylulose kinase (RXN0-382)
   ATP + 1-deoxy-D-xylulose => ADP + 1-deoxy-D-xylulose 5-phosphate + H+  (system)
   Genes: Bovatus_RS04055 [WP_004295875.1]

31. peptidoglycan DD-endopeptidase MepM;murein DD-endopeptidase;peptidoglycan DD-endopeptidase MepH;meso-diaminopimelic acid-D-alanyl endopeptidase (RXN0-3461)
   CPD0-1181 + H2O => CPD0-1182 + CPD0-1183  (system)
   Genes: WP_032843115.1

32. L,D-transpeptidase (RXN0-5402)
   CPD0-1182 + CPD0-1183 => CPD0-1185 + D-alanine + H+  (system)
   Genes: WP_052588017.1

33. serine endoprotease (RXN0-3182)
   General-Protein-Substrates + H2O => 2 H+ + 2 C-terminal proteinogenic amino-acid residue  (system)
   Genes: Bovatus_RS06510 [WP_004296667.1]

34. fructose-6-phosphate aldolase (RXN0-313)
   beta-D-fructofuranose 6-phosphate <=> dihydroxyacetone + D-glyceraldehyde 3-phosphate  (system)
   Genes: fsa [WP_004300824.1]

35. cysteine sulfinate desulfinase (RXN0-279)
   3-sulfino-L-alanine + H2O => L-alanine + H+ + sulfite  (system)
   Genes: Bovatus_RS17280 [WP_008776065.1]

36. uracil-DNA glycosylase (RXN0-2584), EC 3.2.2.27
   2'-deoxyuridine in DNA + H2O => DNA with removed adenine mismatch leaving an AP site + uracil  (system)
   Genes: ung [WP_004296142.1] or ung [WP_004299369.1]

37. 3-hydroxy acid dehydrogenase (RXN0-2201)
   NADP+ + L-serine => 2-aminomalonate semialdehyde + NADPH + H+  (system)
   Genes: Bovatus_RS01250 [WP_004297514.1]

38. xanthosine triphosphate pyrophosphatase (RXN0-1603), EC 3.6.1.66
   H2O + XTP => diphosphate + H+ + XMP  (system)
   Genes: Bovatus_RS15680 [WP_052587942.1]

39. xanthosine-5'-phosphate:ammonia ligase (AMP-forming) (GMP-SYN-NH3-RXN)
   ammonium + ATP + XMP => AMP + GMP + diphosphate + 2 H+  (system)
   Genes: guaA [WP_004299035.1] or guaA [WP_004301779.1]

40. deoxyinosine triphosphate pyrophosphatase (RXN0-1602), EC 3.6.1.66
   dITP + H2O => dIMP + diphosphate + H+  (system)
   Genes: Bovatus_RS15680 [WP_052587942.1]

41. protein-glutamine N-methyltransferase (RXN0-1241), EC 2.1.1.298
   -Gln- + S-Adenosyl-L-methionine => S-adenosyl-L-homocysteine + H+ + N(5)-methyl-L-glutamine residue  (system)
   Genes: prmC [WP_004299785.1]

42. dGTP triphosphohydrolase (DGTPTRIPHYDRO-RXN), EC 3.1.5.1
   dGTP + H2O => 2'-deoxyguanosine + triphosphate + H+  (system)
   Genes: Bovatus_RS17525 [WP_004322452.1]

43. D-tartrate dehydratase (D--TARTRATE-DEHYDRATASE-RXN), EC 4.2.1.81
   D-tartrate <=> oxaloacetate + H2O  (system)
   Genes: Bovatus_RS11315 [WP_004299191.1]

44. cytidine kinase (CYTIDINEKIN-RXN), EC 2.7.1.213
   cytidine + GTP => CMP + GDP + H+  (system)
   Genes: udk [WP_008648370.1]

45. flavin transferase (RXN-14461), EC 2.7.1.180
   FAD + -Thr- => AMP + Protein-flavinated-threonines  (system)
   Genes: Bovatus_RS23315 [WP_004302037.1]
   Evidence: PMID 23558683

46. N-succinylornithine carbamoyltransferase (RXN-9778), EC 2.1.3.11
   carbamoyl phosphate + N2-succinyl-L-ornithine <=> N-succinyl-L-citrulline + H+ + phosphate  (system)
   Genes: Bovatus_RS18650 [WP_004299771.1]

47. L-aspartate oxidase (RXN-9772)
   fumarate + L-aspartate => 2-iminosuccinate + H+ + succinate  (system)
   Genes: nadB [WP_004298834.1]

48. phosphoethanolamine transferase (RXN-14379)
   core oligosaccharide-lipid A (E. coli K-12 core type) + L-1-PHOSPHATIDYL-ETHANOLAMINE + H+ => lipid A-core-pyrophosphoethanolamine + 1,2-Diacyl-sn-glycerol  (system)
   Genes: Bovatus_RS09105 [WP_004301037.1]

49. D-fructuronate reductase (RXN-14368)
   (2S,3S,4S)-2,3,4,6-tetrahydroxy-5-oxohexanoate + NADPH + H+ => D-mannonate + NADP+  (system)
   Genes: Bovatus_RS07235 [WP_004297121.1]
   Evidence: PMID 22925190

50. D-gluconate 5-dehydrogenase;5-dehydro-D-gluconate reductase (RXN-14367)
   5-dehydro-D-gluconate + NADPH + H+ => D-gluconate + NADP+  (system)
   Genes: Bovatus_RS07235 [WP_004297121.1]
   Evidence: PMID 7751271

51. UDP-glucuronate:LPS(HepIII) glycosyltransferase (RXN-14361), EC 2.4.1.17
   glucosyl-(heptosyl)3-Kdo2-lipid A-phosphate + UDP-alpha-D-glucuronate => glucosyl-(heptosyl)3-glucosyluronate-Kdo2-lipid A-phosphate + H+ + UDP  (system)
   Genes: Bovatus_RS17105 [WP_004308033.1]

52. cellobiose 2-epimerase (CELLOBIOSE-EPIMERASE-RXN), EC 5.1.3.11
   CELB <=> beta-D-glucosyl-(1rarr4)-D-mannose  (system)
   Genes: Bovatus_RS14205 [WP_004296491.1]

53. beta-L-arabinofuranosidase (RXN-14089), EC 3.2.1.185
   beta-L-arabinofuranosyl-(1rarr2)-beta-L-arabinofuranose + H2O => 2 beta-L-arabinofuranose  (system)
   Genes: Bovatus_RS03110 [WP_004296073.1]
   Evidence: PMID 21914802

54. AMP kinase (GTP) (RXN-14074), EC 2.7.4.4
   AMP + GTP => ADP + GDP  (system)
   Genes: Bovatus_RS22720 [WP_004301902.1]
   Evidence: PMID 8650159

55. cobinamide adenosyltransferase (BTUR2-RXN), EC 2.5.1.17
   2 ATP + 2 cob(II)inamide + Reduced-Flavoproteins => 2 adenosylcobinamide + Oxidized-Flavoproteins + 2 triphosphate + 2 H+  (system)
   Genes: cobO [WP_004301307.1]

56. hydroperoxylinolenate reductase (RXN-13945)
   13(S)-HPOTE + NADPH + H+ => 13(S)-HOT + NADP+ + H2O  (system)
   Genes: Bovatus_RS20130 [WP_004301144.1]
   Evidence: PMID 11418106

57. ATPase;ATP phosphatase;ATP triphosphatase (ATPASE-RXN), EC 3.6.1.15, 3.6.1.3
   ATP + H2O => ADP + H+ + phosphate  (system)
   Genes: Bovatus_RS01690 [WP_004297848.1] or ychF [WP_004298673.1]

58. arylsulfatase (ARYLSULFAT-RXN), EC 3.1.6.1
   Aryl-sulfates + H2O => H+ + Phenols + sulfate  (system)
   Genes: Bovatus_RS15565 [WP_004298654.1] or Bovatus_RS17750 [WP_004299524.1]

59. coenzyme F390-A synthetase (RXN-9385)
   ATP + oxidized coenzyme F420-2 + H+ => coenzyme F390-A + diphosphate  (system)
   Genes: Bovatus_RS19855 [WP_004297277.1]

60. alpha fucosidase;alpha-fucosidase (ALPHA-L-FUCOSIDASE-RXN), EC 3.2.1.51
   alpha-L-fucoside + H2O => Alcohols + L-Fucose  (system)
   Genes: Bovatus_RS18210 [WP_004299676.1] or Bovatus_RS18855 [WP_004299817.1] or Bovatus_RS19150 [WP_004299923.1] or Bovatus_RS02940 [WP_004300492.1] or Bovatus_RS08290 [WP_004300809.1] or Bovatus_RS09050 [WP_004301026.1] or Bovatus_RS12505 [WP_052587827.1] or WP_052587829.1 or WP_052587892.1

61. alpha-D-galactoside:lactose galactosyltransferase (RXN-17829)
   Alpha-D-Galactosides + LACT <=> Alcohols + globotriose  (system)
   Genes: Bovatus_RS17075 [WP_004298293.1]
   Evidence: PMID 27020280

62. alkaline phosphatase (ALKAPHOSPHA-RXN), EC 3.1.3.1
   Orthophosphoric-Monoesters + H2O => Alcohols + phosphate  (system)
   Genes: Bovatus_RS15640 [WP_004298690.1]

63. N-acetylhexosamine kinase (RXN-9297), EC 2.7.1.162
   ATP + N-acetyl-D-hexosamines <=> ADP + N-acetyl-a-D-hexosamine-1-phosphates + H+  (system)
   Genes: Bovatus_RS22090 [WP_004301757.1]

64. 11-cis-retinol dehydrogenase (RXN-13363)
   11-cis-retinol + NADP+ <=> 11-cis-retinal + NADPH + H+  (system)
   Genes: Bovatus_RS10290 [WP_004299488.1]
   Evidence: PMID 12226107

65. NADPHX epimerase (RXN-13142), EC 5.1.99.6
   (R)-NADPHX => (S)-NADPHX  (system)
   Genes: Bovatus_RS22700 [WP_004301895.1]
   Evidence: PMID 21994945

66. (S)-NADPHX dehydratase (RXN-13141), EC 4.2.1.136
   ADP + (S)-NADPHX => AMP + NADPH + H+ + phosphate  (system)
   Genes: Bovatus_RS22700 [WP_004301895.1]
   Evidence: PMID 21994945

67. pyruvate formate lyase activating enzyme;Pfl-activating enzyme (TDCEACT-RXN), EC 1.97.1.4
   -Gly- + Reduced-flavodoxins + S-Adenosyl-L-methionine => 5'-deoxyadenosine + FMNH + -Gly(.)- + L-methionine + H+  (system)
   Genes: pflA [WP_004308786.1]

68. O6-alkylguanine-DNA-alkyltransferase;O-6-methylguanine-DNA methyltransferase (2.1.1.63-RXN), EC 2.1.1.63
   DNA (CONTAINING 6-O-METHYLGUANINE) + PROT-CYS => DNA-Guanines + Protein-S-methyl-L-cysteine  (system)
   Genes: Bovatus_RS11430 [WP_032812080.1]

69. UMP phosphatase;5'-nucleotidase;ribonucleoside monophosphate phosphohydrolase;nucleoside 5'-monophosphate phosphatase;5'-ribonucleotidase;pyrimidine nucleotidase (5-NUCLEOTID-RXN), EC 3.1.3.5
   Ribonucleoside-Monophosphates + H2O => phosphate + Ribonucleosides  (system)
   Genes: Bovatus_RS12835 [WP_004296196.1] or Bovatus_RS11365 [WP_004299179.1]

70. L-serine dehydratase;L-serine ammonia-lyase;serine deaminase;L-serine deaminase (4.3.1.17-RXN), EC 4.3.1.17
   L-serine => ammonium + pyruvate  (system)
   Genes: Bovatus_RS24105 [WP_004302249.1]

71. DNA-AP site lyase (4.2.99.18-RXN), EC 4.2.99.18
   DNA containing an apurinic/apyrimidinic site => 3-terminal-unsaturated-sugars + 5-Phospho-terminated-DNAs + H+  (system)
   Genes: nth [WP_004300865.1]

72. DNA ligase (DNA-LIGASE-NAD+-RXN), EC 6.5.1.6, 6.5.1.2
   3-Hydroxy-Terminated-DNAs + 5-Phospho-terminated-DNAs + NAD+ => AMP + DNA-N + beta-nicotinamide D-ribonucleotide + H+  (system)
   Genes: ligA [WP_004295954.1]

73. lipoyl-protein ligase (RXN0-1138)
   Gcv-H + Lipoyl-ACP => Acyl carrier protein + PROTEIN-LIPOYLLYSINE + H+  (system)
   Genes: lipB [WP_004300416.1]

74. palmitatemdash[acyl-carrier-protein] ligase (RXN-13267), EC 6.2.1.20
   Acyl carrier protein + ATP + palmitate => AMP + diphosphate + Palmitoyl-ACP  (system)
   Genes: Bovatus_RS01720 [WP_004297838.1] or Bovatus_RS17865 [WP_004299551.1]
   Evidence: PMID 794875

75. lauratemdash[acyl-carrier-protein] ligase (RXN-13264), EC 6.2.1.47
   Acyl carrier protein + ATP + laurate => AMP + Dodecanoyl-ACP + diphosphate  (system)
   Genes: Bovatus_RS01720 [WP_004297838.1] or Bovatus_RS17865 [WP_004299551.1]
   Evidence: PMID 794875

76. myristatemdash[acyl-carrier-protein] ligase (RXN-13266), EC 6.2.1.20
   Acyl carrier protein + ATP + myristate => AMP + Myristoyl-ACP + diphosphate  (system)
   Genes: Bovatus_RS01720 [WP_004297838.1] or Bovatus_RS17865 [WP_004299551.1]
   Evidence: PMID 794875

77. ribonucleoside-diphosphate reductase;ribonucleoside diphosphate reductase;ribonucleotide-diphosphate reductase (RIBONUCLEOSIDE-DIP-REDUCTI-RXN), EC 1.17.4.1
   Red-Thioredoxin + Ribonucleoside-Diphosphates => 2'-deoxyribonucleoside diphosphate + Ox-Thioredoxin + H2O  (system)
   Genes: Bovatus_RS10795 [WP_004299345.1]

78. protein-methionine-S-oxide reductase (RXN-8668), EC 1.8.4.11
   (2S)-2-amino-4-[(S)-methylsulfinyl]butanoic acid residue + Red-Thioredoxin => Ox-Thioredoxin + Protein-L-methionine + H2O  (system)
   Genes: msrB [WP_004296207.1]

79. 3'(2'),5'-bisphosphate nucleotidase (325-BISPHOSPHATE-NUCLEOTIDASE-RXN), EC 3.1.3.7
   adenosine 3',5'-bisphosphate + H2O => AMP + phosphate  (system)
   Genes: WP_085939364.1

80. methionine aminopeptidase (3.4.11.18-RXN), EC 3.4.11.18
   Protein-With-N-Terminal-Met + H2O => L-methionine + N-Terminal amino acid  (system)
   Genes: map [WP_004295607.1] or map [WP_004296329.1]

81. peptide deformylase (3.5.1.88-RXN), EC 3.5.1.88
   (2S)-2-(formylamino)-4-(methylthio)butanoyl + H2O => formate + (2S)-2-ammonio-4-(methylsulfanyl)butanoyl  (system)
   Genes: def [WP_004297529.1]

82. succinate:L-aspartate antiporter;L-aspartate:succinate antiporter (TRANS-RXN-106A)
   <=>
   Genes: Bovatus_RS13730 [WP_004323663.1]

83. N-acetylmuramoyl-L-alanine amidase;N-acetylmuramyl-L-alanine amidase (3.4.24.32-RXN), EC 3.5.1.28, 3.4.24.32
   Peptidoglycans + H2O => ditrans,octacis-undecaprenyldiphospho-N-acetyl-(N-acetylglucosaminyl)muramate + CPD-17583  (system)
   Genes: Bovatus_RS10775 [WP_004299350.1]
   Evidence: PMID 6126517, 5777325, 809432, 803507

84. peptidyl-dipeptidase (3.4.15.5-RXN), EC 3.4.15.5
   Peptidyl-Dipeptidase-Dcp-Substrates + H2O => DIPEPTIDES + C-terminal proteinogenic amino-acid residue  (system)
   Genes: Bovatus_RS14180 [WP_085939354.1]

85. nonspecific dipeptidase (3.4.13.18-RXN), EC 3.4.13.18
   DIPEPTIDES + H2O => 2 Amino-Acids-20  (system)
   Genes: Bovatus_RS08275 [WP_004300806.1] or Bovatus_RS21025 [WP_004320988.1]

86. Xaa-Pro dipeptidase (3.4.13.9-RXN), EC 3.4.13.9
   Dipeptides-With-Proline-Carboxy + H2O => Amino-Acids-20 + L-proline  (system)
   Genes: Bovatus_RS13000 [WP_004296235.1]

87. tripeptide aminopeptidase (3.4.11.4-RXN), EC 3.4.11.4
   L-amino acid tripeptide zwitterion + H2O => Amino-Acids-20 + DIPEPTIDES  (system)
   Genes: pepT [WP_004302053.1]

88. lipoate-apo-GcvH protein ligase;lipoate:protein ligase (RXN0-1141), EC 6.3.1.20
   ATP + Gcv-H + (R)-lipoate => AMP + diphosphate + PROTEIN-LIPOYLLYSINE + H+  (system)
   Genes: Bovatus_RS00755 [WP_004297389.1]

89. alpha-L-rhamnosidase (3.2.1.40-RXN), EC 3.2.1.40
   6-deoxy-alpha-L-mannopyranoside + H2O => beta-L-rhamnopyranose + Non-Rhamonsylated-Rhamnosyl-Acceptors  (system)
   Genes: Bovatus_RS16470 [WP_004298048.1] or Bovatus_RS15660 [WP_004298705.1] or Bovatus_RS02925 [WP_004300489.1] or Bovatus_RS14840 [WP_052587924.1] or WP_085931452.1

90. beta-galactosidase (3.2.1.23-RXN), EC 3.2.1.23
   Beta-D-Galactosides + H2O => Galactose + Non-Galactosylated-Galactose-Acceptors  (system)
   Genes: WP_004301862.1

91. beta-glucosidase;beta-D-glucoside glucohydrolase (3.2.1.21-RXN), EC 3.2.1.21
   Beta-D-glucosides + H2O => D-Glucose + Non-Glucosylated-Glucose-Acceptors  (system)
   Genes: Bovatus_RS14295 [WP_004296513.1] or bglX [WP_004296677.1] or Bovatus_RS11985 [WP_004297743.1] or Bovatus_RS14930 [WP_004298458.1] or Bovatus_RS15280 [WP_004298554.1] or Bovatus_RS15310 [WP_004298561.1] or Bovatus_RS15345 [WP_004298569.1] or Bovatus_RS15385 [WP_004298584.1] or Bovatus_RS07520 [WP_004300597.1] or Bovatus_RS14875 [WP_004322983.1] or bglX [WP_004324488.1] or Bovatus_RS24240 [WP_052588052.1] or WP_105096246.1

92. peroxiredoxin;lipid hydroperoxide peroxidase;thiol peroxidase (RXN0-5468), EC 1.11.1.15
   Alkyl-Hydro-Peroxides + Red-Thioredoxin => Alcohols + Ox-Thioredoxin + H2O  (system)
   Genes: tpx [WP_004296650.1] or bcp [WP_004302079.1]
   Evidence: PMID 12033427

93. N-acetylphosphatidylethanolamine-hydrolysing phospholipase (RXN-12116), EC 3.1.4.54
   N-Acylphosphatidylethanolamines + H2O => 1-acyl-2-hexadecenoyl-sn-glycero-3-phosphate + N-Acylethanolamines + H+  (system)
   Genes: Bovatus_RS03415 [WP_004296010.1] or Bovatus_RS05575 [WP_052587989.1]

94. methionine-S-sulfoxide reductase;methionine sulfoxide reductase (1.8.4.13-RXN), EC 1.8.4.13
   L-methionine-(S)-S-oxide + Red-Thioredoxin => L-methionine + Ox-Thioredoxin + H2O  (system)
   Genes: msrB [WP_004296207.1]

95. chondroitin N-acetylgalactosamine-6-sulfatase (3.1.6.4-RXN), EC 3.1.6.4
   Chondroitin-GalNAc-6S + H2O => Chondroitin-N-acetyl-galactosamines + H+ + sulfate  (system)
   Genes: Bovatus_RS09990 [WP_004297991.1] or Bovatus_RS17560 [WP_004298185.1] or Bovatus_RS17715 [WP_004299515.1]

96. N-acetylgalactosamine-4-sulfatase (3.1.6.12-RXN), EC 3.1.6.12
   CHONDROITIN-4-SULFATE + H2O => Chondroitin-N-acetyl-galactosamines + H+ + sulfate  (system)
   Genes: Bovatus_RS17740 [WP_004299521.1] or Bovatus_RS17720 [WP_052587960.1]

97. alpha-galactosidase (RXN-12088), EC 3.2.1.22
   Alpha-D-Galactosides + H2O => alpha-D-galactopyranose + Non-Galactosylated-Galactose-Acceptors  (system)
   Genes: Bovatus_RS14220 [WP_004296494.1] or Bovatus_RS17285 [WP_004298248.1]

98. methylphosphotriester-DNA-protein-cysteine S methyltransferase (RXN-17823)
   a DNA containing Sp methyl phosphotriester + PROT-CYS => a DNA without Sp methyl phosphotriester + H+ + Protein-S-methyl-L-cysteine  (system)
   Genes: Bovatus_RS11430 [WP_032812080.1]

99. UDP-N-acetylmuramoyl-L-alanyl-D-glutamate--D-lysine ligase (RXN-12042), EC 6.3.2.37
   ATP + D-lysine + UDP-N-acetyl-alpha-D-muramoyl-L-alanyl-D-glutamate => ADP + UDP-N-acetyl-alpha-D-muramoyl-L-alanyl-gamma-D-glutamyl-Nepsilon-D-lysine + H+ + phosphate  (system)
   Genes: Bovatus_RS17485 [WP_004298206.1]

100. 23S rRNA pseudouridine746 synthase (RXN-11843), EC 5.4.99.29
   23S-rRNA-uridine746 => 23S-rRNA-pseudouridine746  (system)
   Genes: Bovatus_RS23095 [WP_004301984.1]

101. tRNA pseudouridine32 synthase (RXN-11842), EC 5.4.99.28
   Uridine32-in-tRNA => a pseudouridine32 in tRNA  (system)
   Genes: Bovatus_RS23095 [WP_004301984.1]

102. undecaprenyl-phosphate galactose phosphotransferase (2.7.8.6-RXN), EC 2.7.8.6
   UDP-alpha-D-galactose + di-trans,octa-cis-undecaprenyl phosphate <=> alpha-D-galactosyl-diphosphoundecaprenol + UMP  (system)
   Genes: Bovatus_RS05990 [WP_004300115.1]

103. tRNA pseudouridine55 synthase (RXN-11839), EC 5.4.99.25
   a tRNA uridine55 => a pseudouridine55 in tRNA  (system)
   Genes: truB [WP_004298886.1]

104. 23S rRNA pseudouridine1911/1915/1917 synthase (RXN-11837), EC 5.4.99.23
   23S-rRNA-uridine1911-1915-1917 => 23S-rRNA-pseudouridine1911-1915-1917  (system)
   Genes: Bovatus_RS18625 [WP_004299766.1] or Bovatus_RS05230 [WP_052587797.1]

105. 23S rRNA pseudouridine2604 synthase (RXN-11835), EC 5.4.99.21
   23S-rRNA-uridine2604 => 23S-rRNA-pseudouridine2604  (system)
   Genes: Bovatus_RS19475 [WP_004323572.1]

106. tyrosine kinase;tyrosine-protein kinase;protein-tyrosine kinase (2.7.10.1-RXN), EC 2.7.10.2, 2.7.12.1, 2.7.10.1
   ATP + Protein-Tyrosines => ADP + H+ + L-tyrosine-phosphate residue  (system)
   Genes: Bovatus_RS04305 [WP_004295816.1] or Bovatus_RS05525 [WP_004299967.1] or Bovatus_RS05715 [WP_004300020.1]

107. bactoprenyl glucosyl transferase (2.4.1.78-RXN), EC 2.4.1.78
   UDP-alpha-D-glucose + di-trans,octa-cis-undecaprenyl phosphate => beta-D-glucosyl-1-phosphoundecaprenol + UDP  (system)
   Genes: Bovatus_RS17160 [WP_004298273.1]

108. methionine sulfoxide reductase;methionine-(R)-sulfoxide reductase (1.8.4.14-RXN), EC 1.8.4.14
   L-methionine-(R)-S-oxide + Red-Thioredoxin => L-methionine + Ox-Thioredoxin + H2O  (system)
   Genes: Bovatus_RS09090 [WP_004301034.1]

109. keratan galactose-6-sulfatase (RXN-11568), EC 3.1.6.4
   Keratan-Gal-6S + H2O => Keratan-galactose + H+ + sulfate  (system)
   Genes: Bovatus_RS09990 [WP_004297991.1] or Bovatus_RS17560 [WP_004298185.1] or Bovatus_RS17715 [WP_004299515.1]

110. O4-methylthymine-DNA methyltransferase;O-4-methylthymine-DNA methyltransferase (RXN-17824), EC 2.1.1.63
   CPD-19186 + PROT-CYS => Protein-S-methyl-L-cysteine + a thymine in DNA  (system)
   Genes: Bovatus_RS11430 [WP_032812080.1]

111. peptidyl-tRNA hydrolase (AMINOCYL-TRNA-HYDROLASE-RXN), EC 3.1.1.29
   N-Substituted-Aminoacyl-tRNA + H2O => N-Substituted-Amino-Acids + H+ + an uncharged tRNA  (system)
   Genes: pth [WP_032849357.1]

112. tRNA (guanine37-N1)-methyltransferase;tRNA m1G37 methyltransferase (RXN-12458), EC 2.1.1.228
   Guanine37-in-tRNA + S-Adenosyl-L-methionine => S-adenosyl-L-homocysteine + H+ + an N1-methylguanine37 in tRNA  (system)
   Genes: trmD [WP_004295953.1]

113. tRNA pseudouridine38-40 synthase (TRNA-PSEUDOURIDINE-SYNTHASE-I-RXN), EC 5.4.99.12
   a tRNA uridine38-40 => a pseudouridine38-40 in tRNA  (system)
   Genes: truA [WP_004301752.1]

114. tRNA-dihydrouridine synthase;tRNA-dihydrouridine16 synthase (RXN0-1281)
   NADPH + H+ + a tRNA containing uridine => NADP+ + a tRNA containing 5,6-dihydrouridine  (system)
   Genes: dusB [WP_004298540.1]
   Evidence: PMID 11983710

115. DNA adenine methyltransferase (2.1.1.72-RXN), EC 2.1.1.72
   DNA with A-GO mismatch + S-Adenosyl-L-methionine => S-adenosyl-L-homocysteine + DNA containing N6-methyladenine + H+  (system)
   Genes: Bovatus_RS15850 [WP_004298811.1]

116. D-aminoacyl-tRNA deacylase (RXN-15041), EC 3.1.1.96
   D-aminoacyl-tRNAs + H2O => D-Amino-Acids + H+ + an uncharged tRNA  (system)
   Genes: dtd [WP_004296715.1]

117. transport of phosphate (ABC-27-RXN), EC 7.3.2.1
   ATP + H2O => ADP + H+ + phosphate  (system)
   Genes: pstC [WP_004296656.1] or pstA [WP_004296657.1] or pstB [WP_004296658.1]

118. Na+ ABC efflux transporter (RXN-19779), EC 7.2.2.4
   ATP + H2O => ADP + H+ + phosphate  (system)
   Genes: Bovatus_RS03500 [WP_004295990.1] or Bovatus_RS22275 [WP_004301798.1]

119. tRNA cytosine32 2-sulfurtransferase (TRNA-S-TRANSFERASE-RXN)
   ATP + 16S rRNA cytosine + C15812 + H+ + 2 Reduced-ferredoxins => 2-Thiocytosine-32-In-tRNAs + AMP + -Cys- + 2 Oxidized-ferredoxins + diphosphate  (system)
   Genes: Bovatus_RS23260 [WP_004302023.1]

120. n-hexane efflux pump (TRANS-RXN-355)
   =>
   Genes: Bovatus_RS03715 [WP_004295945.1] or Bovatus_RS09750 [WP_004296741.1] or Bovatus_RS00720 [WP_004297379.1] or Bovatus_RS16835 [WP_004298349.1] or Bovatus_RS15825 [WP_004298799.1] or WP_085936314.1

121. 10-formyltetrahydrofolate:L-methionyl-tRNAfMet N-formyltransferase (METHIONYL-TRNA-FORMYLTRANSFERASE-RXN), EC 2.1.2.9
   FORMYL-THF-GLU-N + L-methionyl-tRNA(fMet) => N-formyl-L-methionyl-tRNA(fMet) + H+ + H4PteGlun  (system)
   Genes: fmt [WP_008776731.1]

122. fumarate:H+ symporter (TRANS-RXN-299)
   <=>
   Genes: Bovatus_RS13730 [WP_004323663.1]

123. murein transpeptidase;peptidoglycan DD transpeptidase (RXN-11302), EC 3.4.16.4
   2 a peptidoglycan dimer (meso-diaminopimelate containing) => a peptidoglycan with D,D cross-links (meso-diaminopimelate containing) + D-alanine  (system)
   Genes: mrdA [WP_004299944.1]
   Evidence: PMID 11555614